De Novo Triacylglycerol Biosynthesis TG(21:0/i-20:0/13:0) (SMP0035897, PW036799)

Organism: Homo sapiens
Category: Metabolic

Reactions
1. NADH + Dihydroxyacetone phosphate + Hydrogen Ion => NAD + Glycerol 3-phosphate; enzyme: Glycerol-3-phosphate dehydrogenase [NAD(+)], cytoplasmic (GPD1)
2. Heneicosanoyl-CoA + Glycerol 3-phosphate => Coenzyme A + LPA(21:0/0:0); enzyme: Glycerol-3-phosphate acyltransferase 1, mitochondrial (GPAM)
3. LPA(21:0/0:0) + Isoeicosanoyl-CoA => Coenzyme A + PA(21:0/i-20:0); enzyme: 1-acyl-sn-glycerol-3-phosphate acyltransferase alpha (AGPAT1)
4. Water + PA(21:0/i-20:0) => DG(21:0/i-20:0/0:0) + Phosphate; enzyme: Phosphatidate phosphatase LPIN1 (LPIN1)
5. Tridecanoyl-CoA + DG(21:0/i-20:0/0:0) => Coenzyme A + TG(21:0/i-20:0/13:0); enzyme: Diacylglycerol O-acyltransferase 1 (DGAT1)

Linked pathways
Glycolysis via Dihydroxyacetone phosphate

Proteins
Glycerol-3-phosphate acyltransferase 1, mitochondrial (GPAM, Q9HCL2); Glycerol-3-phosphate dehydrogenase [NAD(+)], cytoplasmic (GPD1, P21695); 1-acyl-sn-glycerol-3-phosphate acyltransferase alpha (AGPAT1, Q99943); Diacylglycerol O-acyltransferase 1 (DGAT1, O75907); Phosphatidate phosphatase LPIN1 (LPIN1, Q14693)

Metabolites
Coenzyme A; DG(21:0/i-20:0/0:0); Dihydroxyacetone phosphate; Glycerol 3-phosphate; Heneicosanoyl-CoA; Hydrogen Ion; Isoeicosanoyl-CoA; LPA(21:0/0:0); NAD; NADH; PA(21:0/i-20:0); Phosphate; TG(21:0/i-20:0/13:0); Tridecanoyl-CoA; Water

Summary
A triglyceride (TG, triacylglycerol, TAG, or triacylglyceride) is an ester derived from glycerol and three fatty acids. Triglycerides are the main constituents of body fat in humans and other animals, as well as vegetable fat. They are also present in the blood to enable the bidirectional transference of adipose fat and blood glucose from the liver, and are a major component of human skin oils. (Wikipedia) De novo biosynthesis of triglycerides is also known as the phosphatidic acid pathway, and it is mainly associated with the liver and adipose tissue. All membrane-localized enzymes are coloured dark green in the image. First, dihydroxyacetone phosphate (or glycerone phosphate) from glycolysis is used by the cytosolic enzyme glycerol-3-phosphate dehydrogenase [NAD(+)] to synthesize sn-glycerol 3-phosphate. Second, the mitochondrial outer membrane enzyme glycerol-3-phosphate acyltransferase esterifies an acyl-group to the sn-1 position of sn-glycerol 3-phosphate to form 1-acyl-sn-glycerol 3-phosphate (lysophosphatidic acid or LPA). The next three steps are localized to the endoplasmic reticulum membrane. The enzyme 1-acyl-sn-glycerol-3-phosphate acyltransferase converts LPA into phosphatidic acid (1,2-diacyl-sn-glycerol 3-phosphate) by esterifying an acyl-group to the sn-2 position of the glycerol backbone. Next, magnesium-dependent phosphatidate phosphatase catalyzes the conversion of phosphatidic acid into diacylglycerol. Last, the enzyme diacylglycerol O-acyltransferase synthesizes triacylglycerol from diacylglycerol and a fatty acyl-CoA.

References
PMID 18238778, PMID 21873652, PMID 16214399, PMID 8944226, PMID 24549054, PMID 7772607, PMID 14702039, PMID 17974005